Glycolysis/gluconeogenesis in Enterococcus faecalis TX1322
Subsystem of AGORA 1.03 Enterococcus faecalis TX1322, a genome-scale metabolic model of Enterococcus faecalis TX1322. It holds 30 reactions and 40 genes.

1. 6-phospho-beta-glucosidase (6PHBG), EC 3.2.1.86
   H2O + Salicin 6-phosphate => 2-(Hydroxymethyl)phenol + D-Glucose 6-phosphate  (cytosol)
   Genes: 525278.3.peg.1148 or 525278.3.peg.2438 or (525278.3.peg.2456 and 525278.3.peg.2457) or 525278.3.peg.496 or 525278.3.peg.614 or 525278.3.peg.820

2. alpha-D-Glucose 6-phosphate ketol-isomerase (G6PI), EC 5.1.3.15, 5.3.1.9
   D-Glucose 6-phosphate <=> beta-D-glucose 6-phosphate  (cytosol)
   Genes: 525278.3.peg.609

3. beta-D-Glucose 6-phosphate ketol-isomerase (G6PI3), EC 5.3.1.9
   beta-D-glucose 6-phosphate <=> D-Fructose 6-phosphate  (cytosol)
   Genes: 525278.3.peg.609

4. Phosphofructokinase (PFK), EC 2.7.1.11
   ATP + D-Fructose 6-phosphate => ADP + D-Fructose 1,6-bisphosphate + H+  (cytosol)
   Genes: 525278.3.peg.1889

5. Fructose-Bisphosphate Aldolase (FBA), EC 4.1.2.13
   D-Fructose 1,6-bisphosphate <=> Dihydroxyacetone phosphate + Glyceraldehyde 3-phosphate  (cytosol)
   Genes: 525278.3.peg.892

6. Triose-Phosphate Isomerase (TPI), EC 5.3.1.1
   Dihydroxyacetone phosphate <=> Glyceraldehyde 3-phosphate  (cytosol)
   Genes: 525278.3.peg.176

7. Glyceraldehyde-3-Phosphate Dehydrogenase (GAPD), EC 1.2.1.12, 1.2.1.59
   Glyceraldehyde 3-phosphate + NAD+ + phosphate <=> 3-Phospho-D-glyceroyl phosphate + H+ + NADH  (cytosol)
   Genes: 525278.3.peg.174 or 525278.3.peg.568

8. Phosphoglycerate Kinase (PGK), EC 2.7.2.3
   3-Phospho-D-glycerate + ATP <=> 3-Phospho-D-glyceroyl phosphate + ADP  (cytosol)
   Genes: 525278.3.peg.175

9. Fructose-Bisphosphatase (FBP), EC 3.1.3.11
   D-Fructose 1,6-bisphosphate + H2O => D-Fructose 6-phosphate + phosphate  (cytosol)
   Genes: 525278.3.peg.595

10. Glucose-6-Phosphate Isomerase (PGI), EC 5.3.1.9
   D-Glucose 6-phosphate <=> D-Fructose 6-phosphate  (cytosol)
   Genes: 525278.3.peg.609

11. phosphoglucomutase (PGMT2)
   beta D-Glucose 1-phosphate <=> beta-D-glucose 6-phosphate  (cytosol)
   Genes: 525278.3.peg.1800 or 525278.3.peg.2108

12. Phosphoglucomutase (PGMT), EC 5.4.2.2, 5.4.2.5, 5.4.2.8
   D-Glucose 1-phosphate <=> D-Glucose 6-phosphate  (cytosol)

13. Salicin 6 phosphate glucohydrolase (6PHBG2)
   H2O + Salicin 6-phosphate => 2-(Hydroxymethyl)phenol + beta-D-glucose 6-phosphate  (cytosol)
   Genes: 525278.3.peg.1148 or 525278.3.peg.2438 or (525278.3.peg.2456 and 525278.3.peg.2457) or 525278.3.peg.496 or 525278.3.peg.614 or 525278.3.peg.820

14. Arbutin 6-phosphate glucohydrolase (AB6PGH), EC 3.2.1.86
   Arbutin 6-phosphate + H2O => D-Glucose 6-phosphate + Hydroquinone  (cytosol)
   Genes: 525278.3.peg.1148 or 525278.3.peg.2438 or (525278.3.peg.2456 and 525278.3.peg.2457) or 525278.3.peg.496 or 525278.3.peg.614 or 525278.3.peg.820

15. Arbutin 6-phosphate glucohydrolase (AB6PGH2)
   Arbutin 6-phosphate + H2O => beta-D-glucose 6-phosphate + Hydroquinone  (cytosol)
   Genes: 525278.3.peg.1148 or 525278.3.peg.2438 or (525278.3.peg.2456 and 525278.3.peg.2457) or 525278.3.peg.496 or 525278.3.peg.614 or 525278.3.peg.820

16. alcohol dehydrogenase (ethanol) (ALCD2x), EC 1.1.1.1, 1.1.1.71
   ethanol + NAD+ <=> acetaldehyde + H+ + NADH  (cytosol)
   Genes: 525278.3.peg.1078 or 525278.3.peg.1745 or 525278.3.peg.469

17. 6-phospho-beta-glucosidase (BGLA1)
   6-Phospho-beta-D-glucosyl-(1,4)-D-glucose + H2O => D-Glucose 6-phosphate + D-glucose  (cytosol)
   Genes: 525278.3.peg.1148 or 525278.3.peg.2438 or (525278.3.peg.2456 and 525278.3.peg.2457) or 525278.3.peg.496 or 525278.3.peg.614 or 525278.3.peg.820

18. aldose 1-epimerase (glucose), reversible (GALM1r)
   beta D-glucose <=> D-glucose  (cytosol)
   Genes: 525278.3.peg.1799 or 525278.3.peg.986

19. Hexokinase (D-Glucose:ATP) (HEX1), EC 2.7.1.1, 2.7.1.2
   ATP + D-glucose => ADP + D-Glucose 6-phosphate + H+  (cytosol)
   Genes: 525278.3.peg.343

20. Enolase (ENO), EC 4.2.1.11
   D-Glycerate 2-phosphate <=> H2O + Phosphoenolpyruvate  (cytosol)
   Genes: 525278.3.peg.177

21. Pyruvate Kinase (PYK), EC 2.7.1.40
   ADP + H+ + Phosphoenolpyruvate => ATP + pyruvate  (cytosol)
   Genes: 525278.3.peg.1890

22. L-Lactate Dehydrogenase (LDH_L), EC 1.1.1.27
   (S)-lactate + NAD+ <=> H+ + NADH + pyruvate  (cytosol)
   Genes: 525278.3.peg.1479 or 525278.3.peg.2473

23. pyruvate dehydrogenase (lipoamide) (PDHa), EC 1.2.4.1
   H+ + lipoamide + pyruvate => S-Acetyldihydrolipoamide + CO2  (cytosol)

24. pyruvate dehydrogenase (dihydrolipoamide) reversible (PDHbr), EC 2.3.1.12, 2.3.1.168
   S-Acetyldihydrolipoamide + CoA <=> Acetyl-CoA + dihydrolipoamide  (cytosol)
   Genes: 525278.3.peg.674 and 525278.3.peg.675

25. pyruvate dehydrogenase (dihydrolipoamide dehydrogenase) (PDHc)
   dihydrolipoamide + NAD+ => H+ + lipoamide + NADH  (cytosol)
   Genes: (525278.3.peg.1906 and 525278.3.peg.1907) or 525278.3.peg.444 or 525278.3.peg.673

26. Pyruvate,phosphate dikinase. (PPDK), EC 2.7.9.1
   ATP + phosphate + pyruvate => AMP + H+ + Phosphoenolpyruvate + Diphosphate  (cytosol)
   Genes: 525278.3.peg.1867

27. fructose-1-phosphate kinase (FRUK), EC 2.7.1.56
   ATP + D-Fructose 1-phosphate => ADP + D-Fructose 1,6-bisphosphate + H+  (cytosol)
   Genes: 525278.3.peg.1567

28. ATPD-glucose 6-phosphotransferase (HEXb)
   ATP + beta D-glucose => ADP + beta-D-glucose 6-phosphate + H+  (cytosol)
   Genes: 525278.3.peg.343

29. Phosphofructokinase (PFK_2), EC 2.7.1.11, 2.7.1.144, 2.7.1.56
   ATP + D-Tagatose 6-phosphate => ADP + H+ + D-Tagatose 1,6-biphosphate  (cytosol)
   Genes: 525278.3.peg.1533 or 525278.3.peg.1567 or 525278.3.peg.1889 or 525278.3.peg.1931 or 525278.3.peg.297

30. Phosphoglycerate Mutase (PGM), EC 5.4.2.1, 5.4.2.11, 5.4.2.12
   D-Glycerate 2-phosphate <=> 3-Phospho-D-glycerate  (cytosol)
   Genes: 525278.3.peg.1995 or 525278.3.peg.2529

Genes: 525278.3.peg.1148, 525278.3.peg.2438, 525278.3.peg.2456, 525278.3.peg.2457, 525278.3.peg.496, 525278.3.peg.614, 525278.3.peg.820, 525278.3.peg.1078, 525278.3.peg.1745, 525278.3.peg.469, 525278.3.peg.177, 525278.3.peg.892, 525278.3.peg.595, 525278.3.peg.1567, 525278.3.peg.609, 525278.3.peg.1799, 525278.3.peg.986, 525278.3.peg.174, 525278.3.peg.568, 525278.3.peg.343, 525278.3.peg.1479, 525278.3.peg.2473, 525278.3.peg.674, 525278.3.peg.675, 525278.3.peg.1906, 525278.3.peg.1907, 525278.3.peg.444, 525278.3.peg.673, 525278.3.peg.1889, 525278.3.peg.1533, 525278.3.peg.1931, 525278.3.peg.297, 525278.3.peg.175, 525278.3.peg.1995, 525278.3.peg.2529, 525278.3.peg.1800, 525278.3.peg.2108, 525278.3.peg.1867, 525278.3.peg.1890, 525278.3.peg.176